Reactions with no subsystem in Pseudomonas putida ND6
Subsystem of AGORA2 Pseudomonas putida ND6, a genome-scale metabolic model of Pseudomonas putida ND6, version 2.01. It holds 2 reactions and 1 gene.

1. Delta 1-pyrroline-2-carboxylate reductase, reversible (PRO2xr)
   NAD+ + L-proline <-> 1-pyrroline-2-carboxylate + 2 H+ + NADH  (cytoplasm)
   Genes: 231023.4.92.peg

2. bio1
   0.0079397 10-Formyltetrahydrofolate + 0.0079397 2-Demethylmenaquinone 8 + 0.0079397 5-Methyltetrahydrofolate + 0.0079397 acyl carrier protein + 0.0018061 Peptidoglycan polymer (n subunits) + 0.0079397 Adenosylcobalamin + 0.26756 L-alanine + 0.0079397 S-Adenosyl-L-methionine + 0.1934 L-arginine + 0.14833 L-asparagine + 0.14833 L-aspartate + 41.2914 ATP + 0.0079397 calcium(2+) + 0.0079397 Chloride + 0.0085871 cardiolipin (tetraoctadecanoyl, n-C18:0) + 0.0085871 cardiolipin (14-methyl-hexadecanoyl, anteiso-C17) + 0.0085871 cardiolipin (15-methyl-hexadecanoyl, iso-C17) + 0.0079397 CoA + 0.0079397 Co2+ + 0.025039 core oligosaccharide lipid A + 0.026124 CTP + 0.0079397 Cu2+ + 0.056954 L-cysteine + 0.010318 dATP + 0.016552 dCTP + 0.016552 dGTP + DNA replication + 0.02504 dTDP-L-rhamnose + 0.010318 dTTP + 0.0079397 FAD + 0.0079397 Fe2+ + 0.0079397 Fe3+ + 0.261 L-glutamine + 0.261 L-glutamate + 0.40933 Glycine + 0.0079397 Reduced glutathione + 0.042403 GTP + 41.257 H+ + 0.081948 L-histidine + 0.27043 L-isoleucine + 0.0079397 potassium + 0.02504 KDO(2)-lipid IV(A) with laurate + 0.34746 L-leucine + 0.3237 L-lysine + 0.1135 L-methionine + 0.0079397 magnesium + 0.0079397 Mn2+ + 0.0079397 Menaquinone 8 + 0.0079397 NAD+ + 0.0079397 NADP+ + 0.0085871 phosphatidylethanolamine (dioctadecanoyl, n-C18:0) + 0.0085871 Phosphatidylethanolamine (14-methyl-hexadecanoyl, anteiso-C17) + 0.0085871 Phosphatidylethanolamine (15-methyl-hexadecanoyl, iso-C17) + 0.0085871 Phosphatidylglycerol (dioctadecanoyl, n-C18:0) + 0.0085871 Phosphatidylglycerol (14-methyl-hexadecanoyl, anteiso-C17) + 0.0085871 Phosphatidylglycerol (15-methyl-hexadecanoyl, iso-C17) + 0.17619 L-phenylalanine + 0.0079397 Protoheme + 0.16103 L-proline + Protein biosynthesis + 0.0079397 Putrescine + 0.0079397 Pyridoxal 5-phosphate + 0.0079397 Ubiquinone-8 + 0.0079397 Riboflavin + RNA transcription + 0.21675 L-serine + 0.0079397 Siroheme + 0.0079397 sulfate + 0.0079397 Spermidine + 0.0079397 5,6,7,8-Tetrahydrofolate + 0.0079397 Thiamine diphosphate + 0.18684 L-threonine + 0.054496 L-tryptophan + 0.11104 L-tyrosine + 0.0018061 Undecaprenyl diphosphate + 0.028225 UTP + 0.30772 L-valine + 0.0079397 Zinc -> 0.0072242 Peptidoglycan polymer (n-1 subunits) + 41.257 ADP + 0.0079397 apoprotein + Produced biomass + 0.0079397 Cobinamide + 0.0079397 5,6-Dimethylbenzimidazole + 45.354 H2O + 41.2491 phosphate + 0.18489 Diphosphate  (cytoplasm)